Phosphonate and phosphinate metabolism - Rhodopseudomonas palustris TIE-1
KEGG pathway rpt00440
Organism: Rhodopseudomonas palustris TIE-1 (Prokaryotes > Bacteria > Alphaproteobacteria > Rhodopseudomonas)
The steps and any description are KEGG's general ones. This genome's genes are matched to them by orthology.
Class: Metabolism > Metabolism of other amino acids

Natural products containing carbon-phosphorous bonds, so-called C-P compounds, are derivatives of phosphonate and phosphinate with substitution of alkyl group for hydrogen of phosphorus-hydrogen bonds. C-P compounds have been found in many organisms, but only protists and bacteria, mostly Actinobacteria, have biosynthetic capacity. A common reaction in the biosynthetic pathway is C-P bond forming reaction from phosphoenolpyruvate (PEP) to phosphonopyruvate (PnPy) catalyzed by PEP phosphomutase. 2-Aminoethylphosphonate (AEP) is the most abundant C-P compound in the natural world. AEP derivatives include phosphonoprotein, phosphonoglycan, and phosphonolipid. Other known C-P compounds are bioactive substances used in medicine (antibiotics) and agriculture (herbicide) such as fosfomycin, FR-33289, rhizocticin, and bialaphos.

[Reactions]
Phosphonoacetate => Acetate. Phosphonoacetate + H2O <=> Acetate + Orthophosphate (R00318, EC 3.11.1.2). Catalysed by phosphonoacetate hydrolase: Rpal_4258.
Methylphosphonate => alpha-D-Ribose 1-methylphosphonate 5-triphosphate. ATP + Methylphosphonate <=> alpha-D-Ribose 1-methylphosphonate 5-triphosphate + Adenine (R10185, EC 2.7.8.37). Catalysed by alpha-D-ribose 1-methylphosphonate 5-triphosphate synthase subunit PhnL: Rpal_0757; alpha-D-ribose 1-methylphosphonate 5-triphosphate synthase subunit PhnI: Rpal_0760; alpha-D-ribose 1-methylphosphonate 5-triphosphate synthase subunit PhnH: Rpal_0761; alpha-D-ribose 1-methylphosphonate 5-triphosphate synthase subunit PhnG: Rpal_0762.
alpha-D-Ribose 1-methylphosphonate 5-triphosphate => alpha-D-Ribose 1-methylphosphonate 5-phosphate. alpha-D-Ribose 1-methylphosphonate 5-triphosphate + H2O <=> alpha-D-Ribose 1-methylphosphonate 5-phosphate + Diphosphate (R10186, EC 3.6.1.63). Catalysed by alpha-D-ribose 1-methylphosphonate 5-triphosphate diphosphatase: Rpal_0756, Rpal_0770.
alpha-D-Ribose 1-methylphosphonate 5-phosphate => Methane + alpha-D-Ribose 1,2-cyclic phosphate 5-phosphate. alpha-D-Ribose 1-methylphosphonate 5-phosphate + S-Adenosyl-L-methionine + Reduced acceptor <=> alpha-D-Ribose 1,2-cyclic phosphate 5-phosphate + Methane + L-Methionine + 5'-Deoxyadenosine + Acceptor (R10204, EC 4.7.1.1). Catalysed by alpha-D-ribose 1-methylphosphonate 5-phosphate C-P lyase: Rpal_0759.
alpha-D-Ribose 1,2-cyclic phosphate 5-phosphate => D-Ribose 1,5-bisphosphate. alpha-D-Ribose 1,2-cyclic phosphate 5-phosphate + H2O <=> D-Ribose 1,5-bisphosphate (R10205, EC 3.1.4.55). Catalysed by phosphoribosyl 1,2-cyclic phosphate phosphodiesterase: Rpal_3118.

[Compounds on the reference map, across all species]
Pyruvate; Acetate; Glycine; Formate; Phosphoenolpyruvate; Acetaldehyde; D-Ribose 5-phosphate; D-Ribose 1,5-bisphosphate; Methane; 3-Phosphonopyruvate; Phosphonoacetaldehyde; 2-Aminoethylphosphonate; L-Phosphinothricin; 2-Amino-3-phosphonopropanoate; CMP-2-aminoethylphosphonate; CMP-N-trimethyl-2-aminoethylphosphonate; Diacylglyceryl-2-aminoethylphosphonate; Diacylglyceryl-N-trimethyl-2-aminoethylphosphonate; Lipophosphonoglycan; (2-Amino-1-hydroxyethyl)phosphonate; N-Monomethyl-2-aminoethylphosphonate; N-Dimethyl-2-aminoethylphosphonate; Ceramide 2-aminoethylphosphonate; Phosphonoacetate; Ciliatocholate; 1-Carboxyvinyl carboxyphosphonate; 3-(Hydrohydroxyphosphoryl)pyruvate; 2-Hydroxyethylphosphonate; Hydroxymethylphosphonate; Phosphonoformate; Bialaphos; N-Trimethyl-2-aminoethylphosphonate; Rhizocticin B; 2-Oxo-4-phosphonobutanoate; FR 900098; Formylphosphonate; Rhizocticin A; Phosphonoformyl-CMP; 2-Phosphinomethylmalate; Deamino-alpha-keto-demethylphosphinothricin; N-Acetyldemethylphosphinothricin; N-Acetyldemethylphosphinothricin tripeptide; N-Acetylbialaphos; N-Acetylphosphinothricin; Rhizocticin C; Rhizocticin D; Demethylphosphinothricin; Methylphosphonate; alpha-D-Ribose 1-methylphosphonate 5-triphosphate; alpha-D-Ribose 1-methylphosphonate 5-phosphate; alpha-D-Ribose 1,2-cyclic phosphate 5-phosphate; D-Ribose 2,5-bisphosphate; 3-Phosphinomethylmalate; 2-Acetamidoethylphosphonate; N-Ethylacetamide; (R)-2-(Phosphonomethyl)malate; (1R)-(2-Amino-1-hydroxyethyl)phosphonate

[Related pathways]
Glycolysis / Gluconeogenesis; Pentose phosphate pathway; Glycine, serine and threonine metabolism
